Pyruvate metabolism in an organism or community that the file does not name
Subsystem of M_xanthus_model_V5_5 (BondonMickael/M_xanthus-E_coli-Predation), a genome-scale metabolic model of an organism or community that the file does not name. It holds 8 reactions and 9 genes.
The model file names no subsystems; reactions are grouped by the subsystem or pathway that their identifiers have in BiGG, VMH, KEGG or MetaCyc, so a group may be only a fragment of its pathway.

1. Acetyl phosphate phosphohydrolase (rxn00227_c), EC 3.6.1.7
   Acetylphosphate + H2O => Acetate + H+ + Phosphate  (cytosol)
   Genes: MXAN_5638

2. Dihydrolipoamide:NAD+ oxidoreductase (rxn01241_c), EC 1.8.1.4
   Dihydrolipoamide + NAD <=> H+ + Lipoamide + NADH  (cytosol)
   Genes: MXAN_4219 or MXAN_4219

3. (R)-S-Lactoylglutathione hydrolase [c] (rxn01274_c), EC 3.1.2.6
   H2O + (R)-S-Lactoylglutathione => GSH + H+ + D-Lactate  (cytosol)
   Genes: MXAN_0926

4. (R)-S-Lactoylglutathione methylglyoxal-lyase (isomerizing) (rxn01834_c), EC 4.4.1.5
   (R)-S-Lactoylglutathione <=> GSH + 2-Oxopropanal  (cytosol)
   Genes: MXAN_1718 and MXAN_0480

5. (R)-Lactate:NAD+ oxidoreductase (rxn00500_c), EC 1.1.1.28
   D-Lactate + NAD <=> H+ + NADH + Pyruvate  (cytosol)
   Genes: MXAN_7165

6. ATP:pyruvate,water phosphotransferase (rxn00147_c), EC 2.7.9.2
   ATP + H2O + Pyruvate => AMP + 2 H+ + Phosphoenolpyruvate + Phosphate  (cytosol)
   Genes: MXAN_6800

7. phosphate:oxaloacetate carboxy-lyase (adding phosphate;phosphoenolpyruvate-forming) [c] (rxn00251_c), EC 4.1.1.31
   CO2 + H2O + Phosphoenolpyruvate => H+ + Oxaloacetate + Phosphate  (cytosol)
   Genes: MXAN_4571

8. acetyl-CoA:glyoxylate C-acetyltransferase (thioester-hydrolysing, carboxymethyl-forming) [c] (rxn00330_c), EC 4.1.3.2, 2.3.3.9
   Acetyl-CoA + Glyoxalate + H2O => CoA + H+ + L-Malate  (cytosol)
   Genes: MXAN_6441

Genes: MXAN_6800, MXAN_4571, MXAN_7165, MXAN_5638, MXAN_4219, MXAN_0926, MXAN_6441, MXAN_1718, MXAN_0480